A KEGG organism pathway
Organism: Bradyrhizobium brasilense 5G1B (Prokaryotes > Bacteria > Alphaproteobacteria > Bradyrhizobium)
Genes are placed on KEGG's reference pathway by orthology. The organism may not use every step.

[Reaction sequence 1]
1. D-Glucose 1-phosphate => dTDP-glucose. dTTP + D-Glucose 1-phosphate <=> Diphosphate + dTDP-glucose (R02328, EC 2.7.7.24). Catalysed by glucose-1-phosphate thymidylyltransferase: rfbA (QA635_27755).
2. dTDP-glucose => dTDP-4-oxo-6-deoxy-D-glucose. dTDP-glucose <=> dTDP-4-oxo-6-deoxy-D-glucose + H2O (R06513, EC 4.2.1.46). Catalysed by dTDP-glucose 4,6-dehydratase: rfbB (QA635_27760).
3. dTDP-4-oxo-6-deoxy-D-glucose <=> dTDP-4-dehydro-beta-L-rhamnose (R06514, EC 5.1.3.13). Catalysed by dTDP-4-dehydrorhamnose 3,5-epimerase: rfbC (QA635_09360), rfbC (QA635_27750).
4. dTDP-4-dehydro-beta-L-rhamnose => dTDP-L-rhamnose. dTDP-L-rhamnose + NADP+ <=> dTDP-4-dehydro-beta-L-rhamnose + NADPH + H+ (R02777, EC 1.1.1.133). Catalysed by dTDP-4-dehydrorhamnose reductase: rfbD (QA635_27745).

[Further reactions]
D-Glucose 1-phosphate <=> D-Glucose 6-phosphate (R08639, EC 5.4.2.2). Catalysed by phosphoglucomutase: pgm (QA635_11360); phosphomannomutase / phosphoglucomutase: QA635_03515.
1D-myo-Inositol 3-phosphate => myo-Inositol. 1D-myo-Inositol 3-phosphate + H2O <=> myo-Inositol + Orthophosphate (R01187, EC 3.1.3.25). Catalysed by myo-inositol-1(or 4)-monophosphatase: QA635_36075, QA635_37410.

Name of this pathway: Streptomycin biosynthesis - Bradyrhizobium brasilense 5G1B
KEGG pathway baut00521
Class: Metabolism > Biosynthesis of other secondary metabolites

[Modules complete in this genome]
dTDP-L-Rha biosynthesis, Glc-1P => dTDP-L-Rha (M00793)
